Pathway: Glycerolipid metabolism - Chlamydia pecorum W73
KEGG pathway cper00561
Organism: Chlamydia pecorum W73 (Prokaryotes > Bacteria > Chlamydiota > Chlamydia)
Projected from a reference pathway through KEGG orthologs, so not all of it need apply to this organism.
Class: Metabolism > Lipid metabolism

[Triacylglycerol biosynthesis (module M00089, partly present)]
1) sn-Glycerol 3-phosphate => 1-Acyl-sn-glycerol 3-phosphate. sn-Glycerol 3-phosphate + Acyl-CoA <=> 1-Acyl-sn-glycerol 3-phosphate + CoA (R00851, EC 2.3.1.15). Catalysed by glycerol-3-phosphate O-acyltransferase: CPE2_0771.
2) 1-Acyl-sn-glycerol 3-phosphate => Phosphatidate. Phosphatidate + CoA <=> 1-Acyl-sn-glycerol 3-phosphate + Acyl-CoA (R02241, EC 2.3.1.51). Catalysed by 1-acyl-sn-glycerol-3-phosphate acyltransferase: CPE2_0803, CPE2_0178.
3) Phosphatidate => 1,2-Diacyl-sn-glycerol. Reaction R02239. No gene is listed for this step.
4) 1,2-Diacyl-sn-glycerol => Triacylglycerol. Reaction R02251. No gene is listed for this step.

[Further reactions]
* Acyl-[acyl-carrier protein] => Acyl phosphate. Acyl-[acyl-carrier protein] + Orthophosphate <=> Acyl phosphate + Acyl-carrier protein (R12240, EC 2.3.1.274). Catalysed by phosphate acyltransferase: plsX (CPE2_0768).
